Transport, extracellular in Mageeibacillus indolicus UPII9 5
Subsystem of EMBL GEMs Mageeibacillus indolicus UPII9 5, a genome-scale metabolic model of Mageeibacillus indolicus UPII9 5. It holds 29 reactions and 11 genes.
The model file names no subsystems; reactions are grouped by the subsystem or pathway that their identifiers have in BiGG, VMH, KEGG or MetaCyc, so a group may be only a fragment of its pathway.

1. Acetaldehyde reversible transport
   Acetaldehyde [extracellular space] ⇌ Acetaldehyde [cytosol]
   Genes: none (spontaneous)

2. N-acetylneuraminate proton symport
   N-Acetylneuraminate [extracellular space] + H+ [extracellular space] → N-Acetylneuraminate [cytosol] + H+ [cytosol]

3. L alanine reversible transport via proton symport
   L-Alanine [extracellular space] + H+ [extracellular space] ⇌ L-Alanine [cytosol] + H+ [cytosol]
   Genes: WP_012993919.1

4. Alanine-Sodium symporter
   L-Alanine [extracellular space] + Sodium [extracellular space] → L-Alanine [cytosol] + Sodium [cytosol]
   Genes: WP_012993919.1

5. ARGtiDF
   L-Arginine [extracellular space] ⇌ L-Arginine [cytosol]

6. Benzoate transport (diffusion)
   Benzoate [extracellular space] ⇌ Benzoate [cytosol]
   Genes: none (spontaneous)

7. Lysine/Cadaverine antiporter
   1,5-Diaminopentane [cytosol] + H+ [extracellular space] + L-Lysine [extracellular space] → H+ [cytosol] + L-Lysine [cytosol] + 1,5-Diaminopentane [extracellular space]

8. LYStiDF
   L-Lysine [extracellular space] ⇌ L-Lysine [cytosol]

9. Citrate transport via sodium symport
   Citrate [extracellular space] + Sodium [extracellular space] → Citrate [cytosol] + Sodium [cytosol]
   Genes: WP_012993546.1

10. CO2 transporter via diffusion
   CO2 [extracellular space] ⇌ CO2 [cytosol]
   Genes: none (spontaneous)

11. M-diaminopimelic acid ABC transport
   ATP [cytosol] + H2O [cytosol] + Meso-2,6-Diaminoheptanedioate [extracellular space] → Meso-2,6-Diaminoheptanedioate [cytosol] + ADP [cytosol] + H+ [cytosol] + Phosphate [cytosol]

12. D lactate transport via proton symport
   H+ [extracellular space] + D-Lactate [extracellular space] ⇌ H+ [cytosol] + D-Lactate [cytosol]

13. Deoxyribose transport via ABC system
   ATP [cytosol] + H2O [cytosol] + Deoxyribose [extracellular space] → ADP [cytosol] + H+ [cytosol] + Phosphate [cytosol] + Deoxyribose [cytosol]

14. Ethanolamine transport via diffusion  extracellular
   Ethanolamine [extracellular space] ⇌ Ethanolamine [cytosol]

15. Glyceraldehyde facilitated diffusion
   D-Glyceraldehyde [extracellular space] ⇌ D-Glyceraldehyde [cytosol]
   Genes: WP_012993142.1

16. Glycerol transport via channel
   Glycerol [cytosol] ⇌ Glycerol [extracellular space]
   Genes: WP_012993142.1

17. Glycine reversible transport via proton symport
   Glycine [extracellular space] + H+ [extracellular space] ⇌ Glycine [cytosol] + H+ [cytosol]
   Genes: WP_012993919.1

18. Guanine reversible transport via proton symport
   Guanine [extracellular space] + H+ [extracellular space] → Guanine [cytosol] + H+ [cytosol]
   Genes: WP_012994165.1

19. H2O transport via diffusion
   H2O [extracellular space] ⇌ H2O [cytosol]
   Genes: none (spontaneous)

20. H2St
   Hydrogen sulfide [extracellular space] ⇌ Hydrogen sulfide [cytosol]
   Genes: none (spontaneous)

21. Hypoxanthine reversible transport via proton symport
   H+ [extracellular space] + Hypoxanthine [extracellular space] → H+ [cytosol] + Hypoxanthine [cytosol]
   Genes: WP_012994165.1

22. Potassium reversible transport  via proton symport
   H+ [extracellular space] + Potassium [extracellular space] → H+ [cytosol] + Potassium [cytosol]
   Genes: WP_012993687.1 or WP_012994169.1 or (WP_012994168.1 and WP_012994169.1)

23. Sodium proton antiporter  HNA is 11
   Sodium [cytosol] + H+ [extracellular space] → H+ [cytosol] + Sodium [extracellular space]
   Genes: WP_012993248.1 or WP_012993360.1 or WP_012994004.1

24. Ammonia reversible transport
   Ammonium [extracellular space] ⇌ Ammonium [cytosol]
   Genes: none (spontaneous)

25. O2 transport  diffusion
   O2 [extracellular space] ⇌ O2 [cytosol]
   Genes: none (spontaneous)

26. Phosphate reversible transport via symport
   H+ [extracellular space] + Phosphate [extracellular space] ⇌ H+ [cytosol] + Phosphate [cytosol]
   Genes: WP_012993468.1

27. Spermidine transport out via proton antiport
   Spermidine [cytosol] + H+ [extracellular space] → H+ [cytosol] + Spermidine [extracellular space]

28. Thiamine transport in via proton symport
   H+ [extracellular space] + Thiamin [extracellular space] → H+ [cytosol] + Thiamin [cytosol]

29. Urea transport via facilitate diffusion
   Urea [extracellular space] ⇌ Urea [cytosol]
   Genes: WP_012993142.1